One subsystem of AGORA 1.03 Bacteroides xylanisolvens SD CC 1b, a genome-scale metabolic model of Bacteroides xylanisolvens SD CC 1b: 18 reactions and 18 genes.

- Citrate <-> Isocitrate in the cytosol. Aconitase (EC 4.2.1.3), encoded by 702447.3.peg.4240.
- cis-Aconitate + H2O <-> Isocitrate in the cytosol. aconitase (half-reaction B, Isocitrate hydro-lyase) (EC 4.2.1.3), encoded by 702447.3.peg.4240.
- Isocitrate + NADP+ -> 2-Oxoglutarate + CO2 + NADPH in the cytosol. Isocitrate Dehydrogenase (NADP), encoded by 702447.3.peg.4239.
- CO2 + Reduced ferredoxin + Succinyl-CoA <-> 2-Oxoglutarate + CoA + Oxidized ferredoxin + H+ in the cytosol. 2-oxoglutarate synthase (rev), encoded by (702447.3.peg.1175 and 702447.3.peg.1176) or (702447.3.peg.2541 and 702447.3.peg.2542 and 702447.3.peg.2544).
- Citrate <-> cis-Aconitate + H2O in the cytosol. aconitase (half-reaction A, Citrate hydro-lyase) (EC 4.2.1.3), encoded by 702447.3.peg.4240.
- Citrate + CoA + H+ <-> Acetyl-CoA + H2O + Oxaloacetate in the cytosol. Oxaloacetate synthase, reversible, encoded by 702447.3.peg.4238.
- (S)-malate(2-) + NAD+ <-> H+ + NADH + Oxaloacetate in the cytosol. Malate Dehydrogenase (EC 1.1.1.299, 1.1.1.37), encoded by 702447.3.peg.1020 or 702447.3.peg.4375.
- ATP + Oxaloacetate <-> ADP + CO2 + Phosphoenolpyruvate in the cytosol. phosphoenolpyruvate carboxykinase, encoded by 702447.3.peg.3809.
- ATP + Bicarbonate + pyruvate -> ADP + H+ + Oxaloacetate + phosphate in the cytosol. pyruvate carboxylase (EC 6.4.1.1), encoded by 702447.3.peg.500.
- FADH2 + Ubiquinone-8 <-> FAD + Ubiquinol-8 in the cytosol. succinate dehyrdogenase, encoded by 702447.3.peg.523 and 702447.3.peg.524.
- Fumarate + Menaquinol 8 -> Menaquinone 8 + Succinate in the cytosol. fumarate reductase, encoded by 702447.3.peg.523 and 702447.3.peg.524.
- Menaquinone 8 + Succinate -> Fumarate + Menaquinol 8 in the cytosol. succinate dehydrogenase (irreversible) (menaquinone8), encoded by 702447.3.peg.523 and 702447.3.peg.524 and 702447.3.peg.525.
- 2-Demethylmenaquinol 8 + Fumarate -> 2-Demethylmenaquinone 8 + Succinate in the cytosol. fumarate reductase (EC 1.3.99.1), encoded by 702447.3.peg.523 and 702447.3.peg.524.
- FAD + Succinate <-> FADH2 + Fumarate in the cytosol. succinate dehydrogenase (EC 1.3.5.1), encoded by 702447.3.peg.523 and 702447.3.peg.524.
- Fumarate + Ubiquinol-8 -> Ubiquinone-8 + Succinate in the cytosol. fumarate reductase, no gene assigned.
- Ubiquinone-8 + Succinate -> Fumarate + Ubiquinol-8 in the cytosol. succinate dehydrogenase (irreversible), encoded by 702447.3.peg.523 and 702447.3.peg.524.
- Fumarate + H2O <-> (S)-malate(2-) in the cytosol. Fumarase (EC 4.2.1.2), encoded by 702447.3.peg.3073.
- ATP + CoA + Succinate <-> ADP + phosphate + Succinyl-CoA in the cytosol. succinyl-CoA synthetase (ADP-forming) (EC 6.2.1.5), encoded by 702447.3.peg.2700 and 702447.3.peg.2701.

Genes: 702447.3.peg.4240, 702447.3.peg.523, 702447.3.peg.524, 702447.3.peg.3073, 702447.3.peg.4239, 702447.3.peg.1020, 702447.3.peg.4375, 702447.3.peg.4238, 702447.3.peg.1175, 702447.3.peg.1176, 702447.3.peg.2541, 702447.3.peg.2542, 702447.3.peg.2544, 702447.3.peg.500, 702447.3.peg.3809, 702447.3.peg.525, 702447.3.peg.2700, 702447.3.peg.2701

Subsystem: Citric acid cycle